# Arginine and proline metabolism - Lactococcus lactis subsp. lactis KLDS 4.0325
KEGG pathway lld00330
Organism: Lactococcus lactis subsp. lactis KLDS 4.0325 (Prokaryotes > Bacteria > Bacilli > Lactococcus)
Genes are placed on KEGG's reference pathway by orthology. The organism may not use every step.
Class: Metabolism > Amino acid metabolism

## Proline biosynthesis, glutamate => proline (module M00015, complete in this genome)
(1) L-Glutamate => L-Glutamyl 5-phosphate. ATP + L-Glutamate <=> ADP + L-Glutamyl 5-phosphate (R00239, EC 2.7.2.11). Catalysed by glutamate 5-kinase: proB (P620_09070).
(2) L-Glutamyl 5-phosphate => L-Glutamate 5-semialdehyde. L-Glutamate 5-semialdehyde + Orthophosphate + NADP+ <=> L-Glutamyl 5-phosphate + NADPH + H+ (R03313, EC 1.2.1.41). Catalysed by glutamate-5-semialdehyde dehydrogenase: P620_09065.
(3) L-Glutamate 5-semialdehyde <=> (S)-1-Pyrroline-5-carboxylate. L-Glutamate 5-semialdehyde <=> (S)-1-Pyrroline-5-carboxylate + H2O (R03314). Non-enzymatic.
(4) (S)-1-Pyrroline-5-carboxylate <=> L-Proline. L-Proline + NADP+ <=> (S)-1-Pyrroline-5-carboxylate + NADPH + H+ (R01251, EC 1.5.1.2). Catalysed by pyrroline-5-carboxylate reductase: P620_10625.

## Further reactions
  (S)-1-Pyrroline-5-carboxylate <=> L-Proline. L-Proline + NAD+ <=> (S)-1-Pyrroline-5-carboxylate + NADH + H+ (R01248, EC 1.5.1.2). Catalysed by pyrroline-5-carboxylate reductase: P620_10625.
  4-Guanidinobutanamide => 4-Guanidinobutanoate. 4-Guanidinobutanamide + H2O <=> 4-Guanidinobutanoate + Ammonia (R03180, EC 3.5.1.4). Catalysed by amidase: P620_01150.
  Agmatine => N-Carbamoylputrescine. Agmatine + H2O <=> N-Carbamoylputrescine + Ammonia (R01416, EC 3.5.3.12). Catalysed by agmatine deiminase: aguA (P620_09550).
  Putrescine => N-Acetylputrescine. Acetyl-CoA + Putrescine <=> CoA + N-Acetylputrescine (R01154, EC 2.3.1.57). Catalysed by diamine N-acetyltransferase: P620_09100.
  L-1-Pyrroline-3-hydroxy-5-carboxylate => Hydroxyproline. Hydroxyproline + NAD+ <=> L-1-Pyrroline-3-hydroxy-5-carboxylate + NADH + H+ (R03291, EC 1.5.1.2). Catalysed by pyrroline-5-carboxylate reductase: P620_10625.
  L-1-Pyrroline-3-hydroxy-5-carboxylate => Hydroxyproline. Hydroxyproline + NADP+ <=> L-1-Pyrroline-3-hydroxy-5-carboxylate + NADPH + H+ (R03293, EC 1.5.1.2). Catalysed by pyrroline-5-carboxylate reductase: P620_10625.

## Modules complete in this genome
  Proline biosynthesis, glutamate => proline (M00015)
